# Cardiolipin Biosynthesis CL(16:1(9Z)/16:1(9Z)/20:4(5Z,8Z,11Z,14Z)/20:4(5Z,8Z,11Z,14Z)) (SMP0084003, PW085021)

Organism: Caenorhabditis elegans
Category: Metabolic

## Description
Cardiolipin (CL) is an important component of the inner mitochondrial membrane where it constitutes about 20% of the total lipid composition. It is essential for the optimal function of numerous enzymes that are involved in mitochondrial energy metabolism (Wikipedia). Cardiolipin biosynthesis occurs mainly in the mitochondria, but there also exists an alternative synthesis route for CDP-diacylglycerol that takes place in the endoplasmic reticulum. This second route may supplement this pathway. All membrane-localized enzymes are coloured dark green in the image. First, dihydroxyacetone phosphate (or glycerone phosphate) from glycolysis is used by the cytosolic enzyme glycerol-3-phosphate dehydrogenase [NAD(+)] to synthesize sn-glycerol 3-phosphate. Second, the mitochondrial outer membrane enzyme glycerol-3-phosphate acyltransferase esterifies an acyl-group to the sn-1 position of sn-glycerol 3-phosphate to form 1-acyl-sn-glycerol 3-phosphate (lysophosphatidic acid or LPA). Third, the enzyme 1-acyl-sn-glycerol-3-phosphate acyltransferase converts LPA into phosphatidic acid (PA or 1,2-diacyl-sn-glycerol 3-phosphate) by esterifying an acyl-group to the sn-2 position of the glycerol backbone. PA is then transferred to the inner mitochondrial membrane to continue cardiolipin synthesis. Fourth, magnesium-dependent phosphatidate cytidylyltransferase catalyzes the conversion of PA into CDP-diacylglycerol. Fifth, CDP-diacylglycerol--glycerol-3-phosphate 3-phosphatidyltransferase synthesizes phosphatidylglycerophosphate (PGP). Sixth, phosphatidylglycerophosphatase and protein-tyrosine phosphatase dephosphorylates PGP to form phosphatidylglycerol (PG). Last, cardiolipin synthase catalyzes the synthesis of cardiolipin by transferring a phosphatidyl group from a second CDP-diacylglycerol to PG.

## Steps
1. NADH + Dihydroxyacetone phosphate + Hydrogen Ion => NAD + Glycerol 3-phosphate; enzyme: Glycerol-3-phosphate dehydrogenase [NAD(+)], cytoplasmic (gpdh-2)
2. Palmitoleyl-CoA + Glycerol 3-phosphate => Coenzyme A + LPA(16:1(9Z)/0:0); enzyme: Probable glycerol-3-phosphate acyltransferase, mitochondrial (acl-6)
3. LPA(16:1(9Z)/0:0) + Palmitoleyl-CoA => Coenzyme A + PA(16:1(9Z)/16:1(9Z)); enzyme: Putative 1-acyl-sn-glycerol-3-phosphate acyltransferase acl-1 (acl-1)
4. Transport: PA(16:1(9Z)/16:1(9Z)) [Mitochondrial Outer Membrane] => PA(16:1(9Z)/16:1(9Z)) [Mitochondrial Inner Membrane]
5. Cytidine triphosphate + PA(16:1(9Z)/16:1(9Z)) => CDP-DG(16:1(9Z)/16:1(9Z)) + Pyrophosphate; enzyme: Phosphatidate cytidylyltransferase (cdgs-1); EC 2.7.7.41
6. CDP-DG(16:1(9Z)/16:1(9Z)) + Glycerol 3-phosphate => Cytidine monophosphate + PGP(16:1(9Z)/16:1(9Z)); enzyme: CDP-diacylglycerol--glycerol-3-phosphate 3-phosphatidyltransferase (pgs-1); EC 2.7.8.5
7. PGP(16:1(9Z)/16:1(9Z)) + Water => PG(16:1(9Z)/16:1(9Z)) + Phosphate; enzyme: Uncharacterized protein (F13D11.3)
8. PG(16:1(9Z)/16:1(9Z)) + CDP-DG(20:4(5Z,8Z,11Z,14Z)/20:4(5Z,8Z,11Z,14Z)) => Cytidine monophosphate + CL(16:1(9Z)/16:1(9Z)/20:4(5Z,8Z,11Z,14Z)/20:4(5Z,8Z,11Z,14Z)); enzyme: Probable cardiolipin synthase (CMP-forming) (crls-1)

## Linked pathways
Glycolysis via Dihydroxyacetone phosphate

## Proteins
Probable glycerol-3-phosphate dehydrogenase 2 (gpdh-2, P34517); Probable cardiolipin synthase (CMP-forming) (crls-1, O01916); Uncharacterized protein (F13D11.3, Q19388); CDP-diacylglycerol--glycerol-3-phosphate 3-phosphatidyltransferase (pgs-1, Q9BL79); Phosphatidate cytidylyltransferase (cdgs-1, P53439); Putative 1-acyl-sn-glycerol-3-phosphate acyltransferase acl-1 (acl-1, Q93841); Probable glycerol-3-phosphate acyltransferase, mitochondrial (acl-6, Q22949)

## Metabolites
CDP-DG(16:1(9Z)/16:1(9Z)); CDP-DG(20:4(5Z,8Z,11Z,14Z)/20:4(5Z,8Z,11Z,14Z)); CL(16:1(9Z)/16:1(9Z)/20:4(5Z,8Z,11Z,14Z)/20:4(5Z,8Z,11Z,14Z)); Coenzyme A; Cytidine monophosphate; Cytidine triphosphate; Dihydroxyacetone phosphate; Glycerol 3-phosphate; Hydrogen Ion; LPA(16:1(9Z)/0:0); NAD; NADH; PA(16:1(9Z)/16:1(9Z)); PG(16:1(9Z)/16:1(9Z)); PGP(16:1(9Z)/16:1(9Z)); Palmitoleyl-CoA; Phosphate; Pyrophosphate; Water